De Novo Triacylglycerol Biosynthesis TG(22:0/i-21:0/19:0) (SMP0036748, PW037650)

Organism: Homo sapiens
Category: Metabolic

Description:
A triglyceride (TG, triacylglycerol, TAG, or triacylglyceride) is an ester derived from glycerol and three fatty acids. Triglycerides are the main constituents of body fat in humans and other animals, as well as vegetable fat. They are also present in the blood to enable the bidirectional transference of adipose fat and blood glucose from the liver, and are a major component of human skin oils. (Wikipedia) De novo biosynthesis of triglycerides is also known as the phosphatidic acid pathway, and it is mainly associated with the liver and adipose tissue. All membrane-localized enzymes are coloured dark green in the image. First, dihydroxyacetone phosphate (or glycerone phosphate) from glycolysis is used by the cytosolic enzyme glycerol-3-phosphate dehydrogenase [NAD(+)] to synthesize sn-glycerol 3-phosphate. Second, the mitochondrial outer membrane enzyme glycerol-3-phosphate acyltransferase esterifies an acyl-group to the sn-1 position of sn-glycerol 3-phosphate to form 1-acyl-sn-glycerol 3-phosphate (lysophosphatidic acid or LPA). The next three steps are localized to the endoplasmic reticulum membrane. The enzyme 1-acyl-sn-glycerol-3-phosphate acyltransferase converts LPA into phosphatidic acid (1,2-diacyl-sn-glycerol 3-phosphate) by esterifying an acyl-group to the sn-2 position of the glycerol backbone. Next, magnesium-dependent phosphatidate phosphatase catalyzes the conversion of phosphatidic acid into diacylglycerol. Last, the enzyme diacylglycerol O-acyltransferase synthesizes triacylglycerol from diacylglycerol and a fatty acyl-CoA.

Reactions and transport:
1. NADH + Dihydroxyacetone phosphate + Hydrogen Ion => NAD + Glycerol 3-phosphate; catalyst: Glycerol-3-phosphate dehydrogenase [NAD(+)], cytoplasmic (GPD1)
2. Docosanoyl-CoA + Glycerol 3-phosphate => Coenzyme A + LPA(22:0/0:0); catalyst: Glycerol-3-phosphate acyltransferase 1, mitochondrial (GPAM)
3. Isoheneicosanoyl-CoA + LPA(22:0/0:0) => Coenzyme A + PA(22:0/i-21:0); catalyst: 1-acyl-sn-glycerol-3-phosphate acyltransferase alpha (AGPAT1)
4. Water + PA(22:0/i-21:0) => DG(22:0/i-21:0/0:0) + Phosphate; catalyst: Phosphatidate phosphatase LPIN1 (LPIN1)
5. Nonadecanoyl-CoA + DG(22:0/i-21:0/0:0) => Coenzyme A + TG(22:0/i-21:0/19:0); catalyst: Diacylglycerol O-acyltransferase 1 (DGAT1)

Linked pathways:
Glycolysis via Dihydroxyacetone phosphate

Proteins:
Glycerol-3-phosphate acyltransferase 1, mitochondrial (GPAM, Q9HCL2); Glycerol-3-phosphate dehydrogenase [NAD(+)], cytoplasmic (GPD1, P21695); 1-acyl-sn-glycerol-3-phosphate acyltransferase alpha (AGPAT1, Q99943); Diacylglycerol O-acyltransferase 1 (DGAT1, O75907); Phosphatidate phosphatase LPIN1 (LPIN1, Q14693)

Metabolites:
Coenzyme A; DG(22:0/i-21:0/0:0); Dihydroxyacetone phosphate; Docosanoyl-CoA; Glycerol 3-phosphate; Hydrogen Ion; Isoheneicosanoyl-CoA; LPA(22:0/0:0); NAD; NADH; Nonadecanoyl-CoA; PA(22:0/i-21:0); Phosphate; TG(22:0/i-21:0/19:0); Water

References:
PMID 18238778, PMID 21873652, PMID 16214399, PMID 8944226, PMID 24549054, PMID 7772607, PMID 14702039, PMID 17974005